Thiamine metabolism - Streptococcus suis ST3 (serotype 3)
KEGG pathway sst00730
Organism: Streptococcus suis ST3 (serotype 3) (Prokaryotes > Bacteria > Bacilli > Streptococcus)
Derived from the reference map by orthology, which does not show that the pathway is active here.
Class: Metabolism > Metabolism of cofactors and vitamins

Reactions:
- Adenylyl-[sulfur-carrier protein] => Thiocarboxy-[sulfur-carrier protein]. [Enzyme]-S-sulfanylcysteine + Adenylyl-[sulfur-carrier protein] + Reduced acceptor <=> AMP + Thiocarboxy-[sulfur-carrier protein] + [Enzyme]-cysteine + Acceptor (R07461, EC 2.8.1.4). Catalysed by tRNA uracil 4-sulfurtransferase: thiI (SSUST3_0915).
- Thiamin monophosphate => Thiamine. Thiamin monophosphate + H2O <=> Thiamine + Orthophosphate (R02135, EC 3.1.3.100). Catalysed by ribosome biogenesis GTPase / thiamine phosphate phosphatase: SSUST3_1852.
- Thiamine => Thiamin diphosphate. ATP + Thiamine <=> AMP + Thiamin diphosphate (R00619, EC 2.7.6.2). Catalysed by thiamine pyrophosphokinase: SSUST3_1850.
- Thiamin diphosphate => Thiamin monophosphate. Thiamin diphosphate + H2O <=> Thiamin monophosphate + Orthophosphate (R00615, EC 3.6.1.-). Catalysed by ribosome biogenesis GTPase / thiamine phosphate phosphatase: SSUST3_1852.
- Thiamin diphosphate => Thiamin triphosphate. Thiamin diphosphate + ADP <=> Thiamin triphosphate + AMP (R11319, EC 2.7.4.3). Catalysed by adenylate kinase: adk (SSUST3_0097).
- [Enzyme]-cysteine + L-Cysteine => [Enzyme]-S-sulfanylcysteine. [Enzyme]-cysteine + L-Cysteine <=> [Enzyme]-S-sulfanylcysteine + L-Alanine (R07460, EC 2.8.1.7). Catalysed by cysteine desulfurase: SSUST3_0914, SSUST3_1093.
